One subsystem of Path2Models BMID000000140351, a genome-scale metabolic model of Rhodothermus marinus (strain ATCC 43812 / DSM 4252 / R-10): 11 reactions and 14 genes.
The model assigns no subsystems; reactions are grouped by the KEGG pathway of their KEGG reaction, so a group may be only a fragment of its pathway. Arrows are two-way because the pipeline did not curate directions.

1. Hydrogen selenide:NADP+ oxidoreductase, EC 1.8.1.2, 1.8.1.9
   2 H(+) + 3 H2O + 3 NADP(+) + hydrogen selenide <-> 5 H(+) + selenous acid + 3 NADPH  (intracellular)
   Genes: Rmar_0181 or Rmar_2494

2. R09367
   H(+) + selenous acid + 4 glutathione <-> glutathione disulfide(2-) + 3 H2O + selenodiglutathione(2-)  (intracellular)

3. L-selenocysteine selenide-lyase (L-alanine-forming), EC 4.4.1.16
   H(+) + L-alanine zwitterion + an oxidized electron acceptor + hydrogen selenide <-> AH2 + L-selenocysteine zwitterion  (intracellular)
   Genes: Rmar_2025 or MetaCyc_GJJ8_2063_MONOMER

4. O-phosphorylhomoserine:selenocysteine Se-(3-amino-3-carboxypropyl)transferase, EC 2.5.1.-, 2.5.1.48
   H(+) + O-phosphonato-L-homoserine(2-) + L-selenocysteine zwitterion <-> H(+) + L-selenocystathionine + phosphate  (intracellular)
   Genes: Rmar_0184 or Rmar_1667

5. O4-succinyl-L-homoserine:L-selenocysteine Se-(3-amino-3-carboxypropyl)transferase, EC 2.5.1.48
   H(+) + L-selenocystathionine + succinate(2-) <-> L-selenocysteine zwitterion + O-succinyl-L-homoserinate(1-)  (intracellular)
   Genes: Rmar_0184 or Rmar_1667

6. ATP:selenate adenylyltransferase, EC 2.7.7.4
   2 H(+) + selenic acid + ATP <-> 2 H(+) + diphosphate(3-) + adenosine 5'-phosphoselenate  (intracellular)
   Genes: Rmar_1856 or MetaCyc_GJJ8_858_MONOMER or MetaCyc_GJJ8_1126_MONOMER

7. Selenomethionine:tRNAMet ligase (AMP-forming), EC 6.1.1.10
   diphosphate(3-) + AMP + Sem-tRNA(Met) <-> L-selenomethionine + ATP + tRNA(Met)  (intracellular)
   Genes: Rmar_1568

8. Selenomethionine methanethiol-lyase (deaminating), EC 4.4.1.1, 4.4.1.11
   NH4(+) + 2-oxobutanoate + methylselenol <-> L-selenomethionine + H2O  (intracellular)
   Genes: Rmar_1177

9. 5-methyltetrahydropteroyltri-L-glutamate:L-selenohomocysteine Se-methyltransferase, EC 2.1.1.13, 2.1.1.14
   5 H(+) + L-selenomethionine + tetrahydropteroyltri-L-glutamate(4-) <-> 5 H(+) + selenohomocysteine + 5-methyltetrahydropteroyltri-L-glutamate(4-)  (intracellular)
   Genes: Rmar_0427 or Rmar_2433 or MetaCyc_GJJ8_441_MONOMER

10. Se-methyl-L-selenocysteine methaneselenol-lyase (deaminating; pyruvate-forming), EC 4.4.1.16
   H2O + Se-methyl-L-selenocysteine zwitterion <-> NH4(+) + pyruvate + methylselenol  (intracellular)
   Genes: Rmar_2025

11. methaneselenol:NADP+ oxidoreductase, EC 1.8.1.9
   2 H2O + 2 NADP(+) + methylselenol <-> 2 H(+) + Methylselenic acid + 2 NADPH  (intracellular)
   Genes: Rmar_0181 or Rmar_2494

Subsystem: Selenocompound metabolism